One subsystem of Model Exported from COBRA Toolbox (hongzhonglu/yeast_GEM_multi_omics_analysis), a genome-scale metabolic model of Saccharomyces cerevisiae S288C: 32 reactions and 26 genes.

reaction | equation | compartment | EC | gene rule | PMID
carbamoyl-phosphate synthase (glutamine-hydrolysing) | 2 ATP + bicarbonate + H2O + L-glutamine => 2 ADP + carbamoyl phosphate + 2 H+ + L-glutamate + phosphate | cytoplasm | - | URA2 [YJL130C] and CPA2 [YJR109C] and CPA1 [YOR303W] | -
aspartate carbamoyltransferase | carbamoyl phosphate + L-aspartate => H+ + N-carbamoyl-L-aspartate + phosphate | cytoplasm | - | URA2 [YJL130C] | -
dihydroorotase | (S)-dihydroorotate + H2O <=> H+ + N-carbamoyl-L-aspartate | cytoplasm | - | URA4 [YLR420W] | -
dCMP deaminase | dCMP + H+ + H2O <=> ammonium + dUMP | cytoplasm | - | DCD1 [YHR144C] | -
thymidylate synthase | 5,10-methylenetetrahydrofolate + dUMP => dihydrofolic acid + dTMP | cytoplasm | - | CDC21 [YOR074C] | -
5'-nucleotidase (dUMP) | dUMP + H2O => 2'-deoxyuridine + phosphate | cytoplasm | - | - | -
deoxyuridine kinase (ATP:deoxyuridine) | 2'-deoxyuridine + ATP => ADP + dUMP + H+ | cytoplasm | - | - | -
dihydoorotic acid dehydrogenase | (S)-dihydroorotate + fumarate => orotate + succinate | cytoplasm | - | URA1 [YKL216W] | -
orotate phosphoribosyltransferase | diphosphate + orotidine 5'-(dihydrogen phosphate) <=> orotate + PRPP | cytoplasm | - | URA5 [YML106W] or URA10 [YMR271C] | -
nucleoside-diphosphate kinase (ATP:UDP) | ATP + UDP => ADP + UTP | cytoplasm | - | YNK1 [YKL067W] | -
CTP synthase (NH3) | ammonium + ATP + UTP => ADP + CTP + 2 H+ + phosphate | cytoplasm | - | URA7 [YBL039C] or URA8 [YJR103W] | -
ribonucleoside-triphosphate reductase (CTP) | CTP + H+ + TRX1 => dCTP + H2O + TRX1 disulphide | cytoplasm | - | TRX2 [YGR209C] | -
ribonucleoside-triphosphate reductase (UTP) | H+ + UTP + TRX1 => dUTP + H2O + TRX1 disulphide | cytoplasm | - | TRX2 [YGR209C] | -
dUTP diphosphatase | dUTP + H2O => diphosphate + dUMP + H+ | cytoplasm | - | HAM1 [YJR069C] or DUT1 [YBR252W] | -
orotidine-5'-phosphate decarboxylase | H+ + orotidine 5'-(dihydrogen phosphate) => CO2 + UMP | cytoplasm | - | URA3 [YEL021W] | -
UMP kinase | ATP + UMP => ADP + UDP | cytoplasm | - | URA6 [YKL024C] | -
ribonucleotide reductase | CDP + H+ + TRX1 => dCDP + H2O + TRX1 disulphide | cytoplasm | - | RNR1 [YER070W] or RNR4 [YGR180C] or RNR3 [YIL066C] or RNR2 [YJL026W] | -
CMP nucleosidase | CMP + H2O => cytosine + ribose-5-phosphate | cytoplasm | - | - | -
cytosine deaminase | cytosine + H+ + H2O => ammonium + uracil | cytoplasm | - | FCY1 [YPR062W] | -
yUMP synthetase | ribose-5-phosphate + uracil <=> H2O + pseudouridine 5'-phosphate | cytoplasm | - | DEG1 [YFL001W] or PUS2 [YGL063W] or PUS4 [YNL292W] or PUS1 [YPL212C] | -
pyrimidine-nucleoside phosphorylase (uracil) | phosphate + uridine <=> alpha-D-ribose 1-phosphate(2-) + uracil | cytoplasm | - | - | -
cytidylate kinase (CMP) | ATP + CMP => ADP + CDP | cytoplasm | - | URA6 [YKL024C] | -
nucleoside diphosphate kinase | ATP + CDP => ADP + CTP | cytoplasm | - | YNK1 [YKL067W] | -
ribonucleotide reductase | CDP + H+ + TRX1 => dCDP + H2O + TRX1 disulphide | cytoplasm | - | RNR1 [YER070W] or RNR4 [YGR180C] or RNR3 [YIL066C] or RNR2 [YJL026W] | -
cytidylate kinase (dCMP) | ATP + dCMP <=> ADP + dCDP | cytoplasm | - | URA6 [YKL024C] | -
alkaline phosphatase | H2O + uridine 2'-phosphate => phosphate + uridine | cytoplasm | - | - | -
Uridine 3'-monophosphate phosphohydrolase | H2O + 3'-UMP => phosphate + uridine | cytoplasm | - | - | -
alkaline phosphatase | H2O + cytidine 2'-phosphate => cytidine + phosphate | cytoplasm | - | - | -
deoxynucleotide 3'-phosphatase | H2O + thymidine 3'-monophosphate => phosphate + thymidine | cytoplasm | - | - | -
thymidine kinase (ATP:thymidine) | ATP + thymidine => ADP + dTMP + H+ | cytoplasm | - | - | -
nucleotide-specific phosphatase (thymidine 5'-monophosphate) | H2O + thymidine 5'-monophosphate => phosphate + thymidine | cytoplasm | - | - | -
5-methylcytosine deaminase | H+ + H2O + 5-methylcytosine => ammonium + thymine | cytoplasm | - | FCY1 [YPR062W] | -

Subsystem: Pyrimidine metabolism